Path2Models BMID000000140678: Glycerophospholipid metabolism
Organism: Brevibacillus brevis (strain 47 / JCM 6285 / NBRC 100599)
21 reactions and 39 genes.
The model assigns no subsystems; reactions are grouped by the KEGG pathway of their KEGG reaction, so a group may be only a fragment of its pathway. Arrows are two-way because the pipeline did not curate directions.

reaction | equation | compartment | EC | gene rule | PMID
MNXR58187_i: CDP-diacylglycerol:L-serine 3-phosphatidyltransferase | H(+) + CMP + 3-sn-phosphatidyl-L-serine <=> a CDP-diacylglycerol + L-serine | intracellular | 2.7.8.8 | BBR47_01910 or MetaCyc_GHYS_241_MONOMER | -
MNXR5890_i: CTP:phosphatidate cytidyltransferase | H(+) + diphosphate(3-) + a CDP-diacylglycerol <=> H(+) + a 1,2-diacylglycerol-3-phosphate + CTP(3-) | intracellular | 2.7.7.41 | BBR47_34430 or MetaCyc_GHYS_3574_MONOMER | -
MNXR7806_i: acyl-CoA:1-acyl-sn-glycerol-3-phosphate 2-O-acyltransferase | a 1,2-diacylglycerol-3-phosphate + CoA <=> 1-acyl-sn-glycerol 3-phosphate + acyl-CoA | intracellular | 2.3.1.51 | BBR47_24420 or MetaCyc_GHYS_2566_MONOMER | -
MNXR6027_i: acyl-CoA:sn-glycerol-3-phosphate 1-O-acyltransferase | CoA + 1-acyl-sn-glycerol 3-phosphate <=> acyl-CoA + sn-glycerol 3-phosphate(2-) | intracellular | 2.3.1.15 | BBR47_24490 or BBR47_36280 or MetaCyc_GHYS_2573_MONOMER | -
MNXR2803_i: sn-Glycero-3-phosphoethanolamine glycerophosphohydrolase | H2O + sn-glycero-3-phosphoethanolamine zwitterion <=> H(+) + ethanolamine + sn-glycerol 3-phosphate(2-) | intracellular | 3.1.4.2, 3.1.4.46 | BBR47_02840 or BBR47_20890 or BBR47_31450 or BBR47_55540 or BBR47_57350 | -
MNXR1921_i: ethanolamine ammonia-lyase (acetaldehyde-forming) | NH4(+) + acetaldehyde <=> ethanolamine | intracellular | 4.3.1.7 | BBR47_26100 or BBR47_26110 or BBR47_56140 or BBR47_56150 or BBR47_56160 or MetaCyc_GHYS_2738_MONOMER or MetaCyc_GHYS_2739_MONOMER or MetaCyc_GHYS_5787_MONOMER or MetaCyc_GHYS_5788_MONOMER | -
MNXR57369_i: L-1-phosphatidylethanolamine:L-serine phosphatidyltransferase | ethanolamine + 3-sn-phosphatidyl-L-serine <=> sn-glycero-3-phosphoethanolamine zwitterion + L-serine | intracellular | 2.7.8.29 | BBR47_06920 | -
MNXR56304_i: Phsophatidyl-L-serine carboxy-lyase | H(+) + 3-sn-phosphatidyl-L-serine <=> CO(2) + sn-glycero-3-phosphoethanolamine zwitterion | intracellular | 4.1.1.65 | BBR47_06920 or MetaCyc_GHYS_785_MONOMER | -
MNXR59726_i: 2-Acyl-sn-glycero-3-phosphoethanolamine O-acyltransferase | 2-acyl-sn-glycero-3-phosphoethanolamine + acyl-[acyl-carrier protein] <=> sn-glycero-3-phosphoethanolamine zwitterion + holo-[acyl-carrier protein] | intracellular | 2.3.1.40 | BBR47_56710 or MetaCyc_GHYS_5844_MONOMER | -
MNXR2438_i: sn-Glycerol-3-phosphate:NAD+ 2-oxidoreductase | H(+) + NADH(2-) + glycerone phosphate <=> sn-glycerol 3-phosphate(2-) + NAD(+) | intracellular | 1.1.1.261, 1.1.1.8, 1.1.1.94 | BBR47_24500 | -
MNXR2439_i: sn-Glycerol-3-phosphate:NADP+ 2-oxidoreductase | H(+) + NADPH + glycerone phosphate <=> NADP(+) + sn-glycerol 3-phosphate(2-) | intracellular | 1.1.1.261, 1.1.1.94 | BBR47_24500 or MetaCyc_GHYS_2574_MONOMER | -
MNXR55514_i: sn-Glycerol-3-phosphate:(acceptor) 2-oxidoreductase | H(+) + sn-glycerol 3-phosphate(2-) + FAD <=> H(+) + FADH2 + glycerone phosphate | intracellular | 1.1.5.3, 1.1.99.5 | BBR47_43060 or BBR47_50360 | -
MNXR2802_i: sn-Glycero-3-phosphocholine glycerophosphohydrolase | H2O + L-alpha-glycerophosphocholine <=> H(+) + sn-glycerol 3-phosphate(2-) + choline | intracellular | 3.1.4.2, 3.1.4.46 | BBR47_02840 or BBR47_20890 or BBR47_31450 or BBR47_55540 or BBR47_57350 | -
MNXR1099_i: CDP-diacylglycerol:sn-glycerol-3-phosphate 3-phosphatidyltransferase | H(+) + CMP + 3-(3-sn-phosphatidyl)-sn-glycerol 1-phosphate <=> a CDP-diacylglycerol + sn-glycerol 3-phosphate(2-) | intracellular | 2.7.8.5 | BBR47_33990 or BBR47_54230 or MetaCyc_GHYS_3530_MONOMER | -
MNXR59314_i: CDP-diacylglycerol:phosphatidylglycerol 3-phosphatidyltransferase | H(+) + CMP + a cardiolipin <=> a CDP-diacylglycerol + sn-glycerol 3-phosphate(2-) | intracellular | 2.7.8.-, 2.7.8.5 | BBR47_55960 or MetaCyc_GHYS_5769_MONOMER | -
MNXR56282_i: R07390 | alditol + a cardiolipin <=> 2 sn-glycerol 3-phosphate(2-) | intracellular | 2.7.8.- | BBR47_55960 or MetaCyc_GHYS_5769_MONOMER | -
MNXR56093_i: Phosphatidylglycerophosphate phosphohydrolase | H2O + 3-(3-sn-phosphatidyl)-sn-glycerol 1-phosphate <=> sn-glycerol 3-phosphate(2-) + phosphate | intracellular | 3.1.3.27 | - | -
MNXR2434_i: CTP:sn-glycerol-3-phosphate cytidylyltransferase | H(+) + diphosphate(3-) + CDP-glycerol(2-) <=> H(+) + CTP(3-) + sn-glycerol 3-phosphate(2-) | intracellular | 2.7.7.39 | - | -
MNXR61271_i: CTP:1,2-diacyl-sn-glycerol 3-phosphotransferase | H(+) + a 1,2-diacylglycerol-3-phosphate + CDP <=> 1,2-diacyl-sn-glycerol + CTP(3-) | intracellular | 2.7.1.174 | BBR47_20640 | -
MNXR1417_i: ATP:1,2-diacylglycerol 3-phosphotransferase | H(+) + a 1,2-diacylglycerol-3-phosphate + ADP <=> ATP + 1,2-diacyl-sn-glycerol | intracellular | 2.7.1.107 | BBR47_20640 or MetaCyc_GHYS_801_MONOMER or MetaCyc_GHYS_2177_MONOMER | -
MNXR4097_i: 1,2-diacyl-sn-glycerol 3-phosphate phosphohydrolase | 1,2-diacyl-sn-glycerol + phosphate <=> a 1,2-diacylglycerol-3-phosphate + H2O | intracellular | 3.1.3.4, 3.1.3.81 | BBR47_20640 | -

Genes: BBR47_01910, MetaCyc_GHYS_241_MONOMER, BBR47_24420, MetaCyc_GHYS_2566_MONOMER, BBR47_24490, BBR47_36280, MetaCyc_GHYS_2573_MONOMER, BBR47_20640, MetaCyc_GHYS_801_MONOMER, MetaCyc_GHYS_2177_MONOMER, BBR47_02840, BBR47_20890, BBR47_31450, BBR47_55540, BBR47_57350, BBR47_24500, MetaCyc_GHYS_2574_MONOMER, BBR47_43060, BBR47_50360, BBR47_26100, BBR47_26110, BBR47_56140, BBR47_56150, BBR47_56160, MetaCyc_GHYS_2738_MONOMER, MetaCyc_GHYS_2739_MONOMER, MetaCyc_GHYS_5787_MONOMER, MetaCyc_GHYS_5788_MONOMER, BBR47_34430, MetaCyc_GHYS_3574_MONOMER, BBR47_06920, MetaCyc_GHYS_785_MONOMER, BBR47_56710, MetaCyc_GHYS_5844_MONOMER, BBR47_33990, BBR47_54230, MetaCyc_GHYS_3530_MONOMER, BBR47_55960, MetaCyc_GHYS_5769_MONOMER